Cofactor and Prosthetic Group Metabolism in an organism or community that the file does not name
Subsystem of 1101 (emmaatlls/git_repository_emma), a genome-scale metabolic model of an organism or community that the file does not name. It holds 6 reactions and 8 genes.
The model file names no subsystems; reactions are grouped by the subsystem or pathway that their identifiers have in BiGG, VMH, KEGG or MetaCyc, so a group may be only a fragment of its pathway.

1. CoA:apo-[acyl-carrier-protein] pantetheinephosphotransferase, cytosol (ACPS1_1), EC 2.7.8.7
   Apoprotein + CoA => Acyl carrier protein + Adenosine 3',5'-bisphosphate  (cytosol)
   Genes: HAOEBK_00615

2. Alkaline phosphatase (Dihydroneopterin) (AKP1_2)
   2-Amino-4-hydroxy-6-(erythro-1,2,3-trihydroxypropyl)dihydropteridine triphosphate + 3 H2O => Dihydroneopterin + 2 H+ + 3 Phosphate  (cytosol)
   Genes: HAOEBK_01451

3. Hydroxyethylthiazole kinase (HETZK_1)
   4-Methyl-5-(2-hydroxyethyl)-thiazole + ATP => 4-Methyl-5-(2-phosphoethyl)-thiazole + ADP + H+  (cytosol)

4. 6-hydroxymethyl-dihydropterin pyrophosphokinase (HPPK2_1)
   6-hydroxymethyl dihydropterin + ATP => 6-hydroxymethyl-dihydropterin pyrophosphate + AMP + H+  (cytosol)
   Genes: HAOEBK_04122

5. Phosphopantothenate-cysteine ligase (PPNCL2_1)
   D-4'-Phosphopantothenate + CTP + L-Cysteine => N-((R)-4-Phosphopantothenoyl)-L-cysteine + CMP + Diphosphate + H+  (cytosol)
   Genes: HAOEBK_02223

6. Hydrogen peroxide reductase (thioredoxin) (THIORDXi), EC 1.11.1.15, 1.11.1.16
   Hydrogen peroxide + Reduced thioredoxin => 2 H2O + Oxidized thioredoxin  (cytosol)
   Genes: HAOEBK_03691 or HAOEBK_05531 or HAOEBK_05900 or (HAOEBK_03691 and HAOEBK_05693) or (HAOEBK_03691 and HAOEBK_05900)

Genes: HAOEBK_00615, HAOEBK_01451, HAOEBK_04122, HAOEBK_02223, HAOEBK_03691, HAOEBK_05531, HAOEBK_05900, HAOEBK_05693